EMBL GEMs Cardiobacterium hominis ATCC 15826: Sterol Biosynthesis
Organism: Cardiobacterium hominis ATCC 15826
6 reactions and 2 genes.
The model file names no subsystems; reactions are grouped by the subsystem or pathway that their identifiers have in BiGG, VMH, KEGG or MetaCyc, so a group may be only a fragment of its pathway.

- ATP + R Mevalonate -> ADP + H+ + R 5 Phosphomevalonate in the cytosol. Mevalonate kinase  atp (EC 2.7.1.36), encoded by EL199_RS05735 or mvk.
- ATP + R 5 Phosphomevalonate -> ADP + R 5 Diphosphomevalonate in the cytosol. Phosphomevalonate kinase (EC 2.7.4.2), no gene assigned.
- ATP + R 5 Diphosphomevalonate -> ADP + CO2 + Isopentenyl diphosphate + Phosphate in the cytosol. Diphosphomevalonate decarboxylase (EC 4.1.1.33), no gene assigned.
- CTP + R Mevalonate -> CDP + H+ + R 5 Phosphomevalonate in the cytosol. Mevalonate kinase  ctp (EC 2.7.1.36), encoded by EL199_RS05735.
- GTP + R Mevalonate -> GDP + H+ + R 5 Phosphomevalonate in the cytosol. Mevalonate kinase  gtp (EC 2.7.1.36), encoded by EL199_RS05735.
- UTP + R Mevalonate -> H+ + UDP + R 5 Phosphomevalonate in the cytosol. Mevalonate kinase  utp (EC 2.7.1.36), encoded by EL199_RS05735.

Genes: EL199_RS05735, mvk